Lactobacillus jensenii IM11 (Tjmoutinho/Lactobacillus): Taurine and hypotaurine metabolism
Organism: Lactobacillus jensenii IM11
3 reactions and 3 genes.
The model file names no subsystems; reactions are grouped by the subsystem or pathway that their identifiers have in BiGG, VMH, KEGG or MetaCyc, so a group may be only a fragment of its pathway.

1. ATP:acetate phosphotransferase, EC 2.7.2.1, 2.7.2.15
   ATP + Acetate <=> ADP + Acetylphosphate  (cytosol)
   Genes: 1434652_._3_._peg_._523

2. acetyl-CoA:phosphate acetyltransferase, EC 2.3.1.8
   Phosphate + Acetyl-CoA <=> CoA + Acetylphosphate  (cytosol)
   Genes: 1434652_._3_._peg_._492

3. L-arginine:taurine amidinotransferase, EC 2.1.4.1
   L-Arginine + Taurine <=> Ornithine + Taurocyamine  (cytosol)
   Genes: 1434652_._3_._peg_._286

Genes: 1434652_._3_._peg_._523, 1434652_._3_._peg_._286, 1434652_._3_._peg_._492